One subsystem of Burkholderia_SEED_model (YongNie-PKU/GSMM-models), a genome-scale metabolic model of an organism or community that the file does not name: 17 reactions and 37 genes.
The model file names no subsystems; reactions are grouped by the subsystem or pathway that their identifiers have in BiGG, VMH, KEGG or MetaCyc, so a group may be only a fragment of its pathway.

1. S 1 pyrroline 5 carboxylate NAD plus oxidoreductase, EC 1.5.1.12
   2 H2O + NAD + 1-Pyrroline-5-carboxylate ⇌ NADH + L-Glutamate + H+  (cytosol_0)
   Genes: ABE32878.1

2. L glutamine D fructose 6 phosphate isomerase deaminating, EC 2.6.1.16
   L-Glutamine + D-fructose-6-phosphate ⇌ L-Glutamate + D-Glucosamine phosphate  (cytosol_0)
   Genes: ABE30588.1

3. L-Glutamate:NAD+ oxidoreductase (deaminating), EC 1.4.1.2, 1.4.1.3, 1.4.1.4
   H2O + NAD + L-Glutamate ⇌ NADH + NH3 + 2-Oxoglutarate + H+  (cytosol_0)
   Genes: ABE35112.1 or ABE32337.1

4. 4-Aminobutanoate:2-oxoglutarate aminotransferase, EC 2.6.1.19
   2-Oxoglutarate + GABA ⇌ L-Glutamate + 4-Oxobutanoate  (cytosol_0)
   Genes: ABE34004.1 or ABE35120.1

5. L-Glutamate:ammonia ligase (ADP-forming), EC 6.3.1.2
   ATP + NH3 + L-Glutamate → ADP + Phosphate + L-Glutamine + H+  (cytosol_0)
   Genes: ABE31432.1

6. L-Glutamine amidohydrolase, EC 3.5.1.2, 3.5.1.38, 6.3.5.4
   H2O + L-Glutamine → NH3 + L-Glutamate  (cytosol_0)
   Genes: ABE34828.1 or ABE29589.1

7. L-Glutamate:NADP+ oxidoreductase (deaminating), EC 1.4.1.3, 1.4.1.4
   H2O + NADP + L-Glutamate ⇌ NADPH + NH3 + 2-Oxoglutarate + H+  (cytosol_0)
   Genes: ABE32337.1

8. L-Aspartate:2-oxoglutarate aminotransferase, EC 2.6.1.1
   2-Oxoglutarate + L-Aspartate ⇌ L-Glutamate + Oxaloacetate  (cytosol_0)
   Genes: ABE28566.1 or ABE31482.1 or ABE35699.1 or ABE28697.1 or ABE31467.1 or ABE33176.1 or ABE35258.1 or ABE35194.1 or ABE29825.1 or ABE34783.1 or ABE31548.1 or ABE29798.1

9. L glutamate 1 carboxy lyase 4 aminobutanoate forming, EC 4.1.1.15
   L-Glutamate + H+ → CO2 + GABA  (cytosol_0)
   Genes: (ABE36450.1 or ABE29172.1) or ABE29508.1

10. L-Glutamate:NADP+ oxidoreductase (transaminating), EC 1.4.1.13
   NADP + 2 L-Glutamate ⇌ NADPH + 2-Oxoglutarate + L-Glutamine + H+  (cytosol_0)
   Genes: (ABE32568.1 or ABE35365.1 or ABE35049.1) and ABE32567.1

11. Succinate-semialdehyde:NADP+ oxidoreductase, EC 1.2.1.16, 1.2.1.79
   H2O + NADP + 4-Oxobutanoate → NADPH + Succinate + 2 H+  (cytosol_0)
   Genes: (ABE36423.1 or ABE33626.1) or ABE28666.1

12. Succinate-semialdehyde:NAD+ oxidoreductase, EC 1.2.1.16, 1.2.1.24
   H2O + NAD + 4-Oxobutanoate → NADH + Succinate + 2 H+  (cytosol_0)
   Genes: (ABE33626.1 or ABE36423.1) or ABE28666.1

13. Carbon dioxide ammonia ligase ADP forming carbamate phosphorylating, EC 6.3.4.16, 6.3.4.16-
   H2O + 2 ATP + CO2 + NH3 ⇌ 2 ADP + Phosphate + 3 H+ + Carbamoylphosphate  (cytosol_0)
   Genes: ABE31384.1

14. L-Asparagine amidohydrolase, EC 3.5.1.1, 3.5.1.38
   H2O + L-Asparagine → NH3 + L-Aspartate  (cytosol_0)
   Genes: ABE30509.1 or ABE33499.1

15. L-Aspartic acid:oxygen oxidoreductase (deaminating), EC 1.4.3.16, 1.4.3.2
   H2O + O2 + L-Aspartate → NH3 + H2O2 + Oxaloacetate  (cytosol_0)
   Genes: ABE32119.1

16. L-Citrulline:L-aspartate ligase (AMP-forming), EC 6.3.4.5
   ATP + L-Aspartate + Citrulline ⇌ PPi + AMP + 2 H+ + L-Argininosuccinate  (cytosol_0)
   Genes: ABE32178.1

17. 2 Nomega L argininosuccinate arginine lyase fumarate forming, EC 4.3.2.1
   L-Argininosuccinate ⇌ L-Arginine + Fumarate  (cytosol_0)
   Genes: ABE29570.1

Subsystem: Alanine, aspartate and glutamate metabolism